One subsystem of bin2.mdl (vicru93/Community-scale-metabolic-modelling-in-AD), a genome-scale metabolic model of an organism or community that the file does not name: 3 reactions.
The model file names no subsystems; reactions are grouped by the subsystem or pathway that their identifiers have in BiGG, VMH, KEGG or MetaCyc, so a group may be only a fragment of its pathway.

1. NADP+ 2'-phosphohydrolase, EC 3.1.3.-, 3.1.3.2
   H2O + NADP → NAD + Phosphate  (cytosol)

2. NAD+ phosphohydrolase, EC 3.6.1.22, 3.6.1.9
   H2O + NAD → AMP + 2 H+ + Nicotinamide ribonucleotide  (cytosol)

3. Nicotinamide-D-ribonucleotide amidohydrolase, EC 3.5.1.42
   Nicotinamide ribonucleotide + H2O → Nicotinate ribonucleotide + NH3  (cytosol)

Subsystem: Nicotinate and nicotinamide metabolism